Glutamate metabolism in Prevotella aff ruminicola Tc2 24 TC2 24
Subsystem of EMBL GEMs Prevotella aff ruminicola Tc2 24 TC2 24, a genome-scale metabolic model of Prevotella aff ruminicola Tc2 24 TC2 24. It holds 5 reactions and 6 genes.
The model file names no subsystems; reactions are grouped by the subsystem or pathway that their identifiers have in BiGG, VMH, KEGG or MetaCyc, so a group may be only a fragment of its pathway.

- L-Glutamine + H2O → L-Glutamate + Ammonium in the periplasm. Glutaminase (EC 6.3.5.5), encoded by WP_091914609.1.
- ATP + L-Glutamate + Ammonium → ADP + L-Glutamine + H+ + Phosphate in the cytosol. Glutamine synthetase (EC 6.3.1.2), encoded by WP_091901865.1.
- 2-Oxoglutarate + L-Glutamine + H+ + Nicotinamide adenine dinucleotide phosphate - reduced → 2 L-Glutamate + Nicotinamide adenine dinucleotide phosphate in the cytosol. Glutamate synthase (NADPH) (EC 1.4.1.13), encoded by WP_091901868.1 and WP_091917017.1.
- L-Glutamate + H2O + Nicotinamide adenine dinucleotide → 2-Oxoglutarate + H+ + Nicotinamide adenine dinucleotide - reduced + Ammonium in the cytosol. Glutamate dehydrogenase  NAD (EC 1.4.1.4), encoded by WP_091902141.1.
- L-Glutamate + H2O + Nicotinamide adenine dinucleotide phosphate ⇌ 2-Oxoglutarate + H+ + Nicotinamide adenine dinucleotide phosphate - reduced + Ammonium in the cytosol. Glutamate dehydrogenase (NADP) (EC 1.4.1.4), encoded by WP_091899534.1 or WP_091902141.1.

Genes: WP_091901865.1, WP_091902141.1, WP_091899534.1, WP_091914609.1, WP_091901868.1, WP_091917017.1